One subsystem of L_lactis_3A (DriesClose/Validation-PaRMMoSaHN), a genome-scale metabolic model of an organism or community that the file does not name: 21 reactions and 6 genes.

1. Ethanol:NAD+ oxidoreductase, EC 1.1.1.1
   NAD + Ethanol <-> H+ + NADH + Acetaldehyde  (cytosol)
   Genes: EABAIN_11850

2. Glycerol:NAD+ oxidoreductase, EC 1.1.1.1
   NAD + Glycerol <-> H+ + NADH + D-Glyceraldehyde  (cytosol)
   Genes: EABAIN_01540 or EABAIN_01890 or EABAIN_10490 or EABAIN_11850

3. L-Leucine:2-oxoglutarate aminotransferase, EC 2.6.1.42
   2-Oxoglutarate + L-Leucine <-> L-Glutamate + 4MOP  (cytosol)
   Genes: EABAIN_06920

4. L-Valine:2-oxoglutarate aminotransferase, EC 2.6.1.42
   2-Oxoglutarate + L-Valine <-> L-Glutamate + 3-Methyl-2-oxobutanoate  (cytosol)
   Genes: EABAIN_06920

5. L-Isoleucine:2-oxoglutarate aminotransferase, EC 2.6.1.42
   2-Oxoglutarate + L-Isoleucine <-> L-Glutamate + 3MOP  (cytosol)
   Genes: EABAIN_06920

6. (3S)-3-Methyl-2-oxopentanoate carboxy-lyase, EC 4.1.1.72
   H+ + 3MOP -> CO2 + 2-Methylbutanal  (cytosol)

7. Retinol:NAD+ oxidoreductase, EC 1.1.1.1
   NAD + Retinol <-> H+ + NADH + Retinal  (cytosol)
   Genes: EABAIN_00310 or EABAIN_11850

8. Propane-1,3-diol:NAD+ 1-oxidoreductase, EC 1.1.1.1
   H+ + NADH + Propanal <-> NAD + Optal  (cytosol)
   Genes: EABAIN_11850

9. Phenylethylalcohol:NAD+ oxidoreductase, EC 1.1.1.1
   NAD + 2-phenylethanol <-> H+ + NADH + alpha-Tolualdehyde  (cytosol)
   Genes: EABAIN_11850

10. 4-Hydroxyphenylethanol:NAD+ oxidoreductase, EC 1.1.1.1
   NAD + Tyrosol <-> H+ + NADH + 4-Hydroxyphenylacetaldehyde  (cytosol)
   Genes: EABAIN_11850

11. rxn03282, EC 1.1.1.1
   NAD + 5beta-Cholestane-3alpha,7alpha,26-triol <-> H+ + NADH + 3alpha,7alpha-Dihydroxy-5beta-cholestan-26-al  (cytosol)
   Genes: EABAIN_11850

12. 3,4-Dihydroxyphenylethyleneglycol:NAD+ oxidoreductase, EC 1.1.1.1
   NAD + 3,4-Dihydroxyphenylethyleneglycol <-> H+ + NADH + 3,4-Dihydroxymandelaldehyde  (cytosol)
   Genes: EABAIN_11850

13. 3-Methylbutanol:NAD(P) oxidoreductase, EC 1.1.1.1
   NAD + Isoamyl alcohol <-> H+ + NADH + 3-Methylbutanal  (cytosol)
   Genes: EABAIN_11850

14. 1-hydroxymethylnaphthalene:NAD+ oxidoreductase, EC 1.1.1.1
   NAD + 1-Naphthalenemethanol <-> H+ + NADH + 1-Naphthaldehyde  (cytosol)
   Genes: EABAIN_11850

15. (2-naphthyl)methanol:NAD+ oxidoreductase, EC 1.1.1.1
   NAD + (2-Naphthyl)methanol <-> H+ + NADH + 2-Naphthaldehyde  (cytosol)
   Genes: EABAIN_11850

16. Trichloroethanol:NAD+ oxidoreductase, EC 1.1.1.1
   H+ + NADH + Chloral hydrate -> H2O + NAD + Trichloroethanol  (cytosol)
   Genes: EABAIN_11850

17. alcophosphamide:NAD+ oxidoreductase, EC 1.1.1.1
   H+ + NADH + Aldophosphamide <-> NAD + Alcophosphamide  (cytosol)
   Genes: EABAIN_11850

18. 2-phenyl-1,3-propanediol monocarbamate:NAD+ oxidoreductase, EC 1.1.1.1
   NAD + 2-Phenyl-1,3-propanediol monocarbamate <-> H+ + NADH + 3-Carbamoyl-2-phenylpropionaldehyde  (cytosol)
   Genes: EABAIN_11850

19. 4-hydroxy-5-phenyltetrahydro-1,3-oxazin-2-one:NAD+ oxidoreductase, EC 1.1.1.1
   NAD + 4-Hydroxy-5-phenyltetrahydro-1,3-oxazin-2-one <-> H+ + NADH + 5-Phenyl-1,3-oxazinane-2,4-dione  (cytosol)
   Genes: EABAIN_11850

20. trans-3-Chloro-2-propene-1-ol:NAD+ oxidoreductase, EC 1.1.1.1
   NAD + trans-3-Chloro-2-propene-1-ol <-> H+ + NADH + 3-Chloroallyl aldehyde  (cytosol)
   Genes: EABAIN_11850

21. cis-3-Chloro-2-propene-1-ol:NAD+ oxidoreductase, EC 1.1.1.1
   NAD + cis-3-Chloro-2-propene-1-ol <-> H+ + NADH + cis-3-Chloroallyl aldehyde  (cytosol)
   Genes: EABAIN_11850

Subsystem: L-leucine degradation III